Organism: Bos taurus
Category: Metabolic
Propagated by homology from PW039357

Description:
A triglyceride (TG, triacylglycerol, TAG, or triacylglyceride) is an ester derived from glycerol and three fatty acids. Triglycerides are the main constituents of body fat in humans and other animals, as well as vegetable fat. They are also present in the blood to enable the bidirectional transference of adipose fat and blood glucose from the liver, and are a major component of human skin oils. (Wikipedia) De novo biosynthesis of triglycerides is also known as the phosphatidic acid pathway, and it is mainly associated with the liver and adipose tissue. All membrane-localized enzymes are coloured dark green in the image. First, dihydroxyacetone phosphate (or glycerone phosphate) from glycolysis is used by the cytosolic enzyme glycerol-3-phosphate dehydrogenase [NAD(+)] to synthesize sn-glycerol 3-phosphate. Second, the mitochondrial outer membrane enzyme glycerol-3-phosphate acyltransferase esterifies an acyl-group to the sn-1 position of sn-glycerol 3-phosphate to form 1-acyl-sn-glycerol 3-phosphate (lysophosphatidic acid or LPA). The next three steps are localized to the endoplasmic reticulum membrane. The enzyme 1-acyl-sn-glycerol-3-phosphate acyltransferase converts LPA into phosphatidic acid (1,2-diacyl-sn-glycerol 3-phosphate) by esterifying an acyl-group to the sn-2 position of the glycerol backbone. Next, magnesium-dependent phosphatidate phosphatase catalyzes the conversion of phosphatidic acid into diacylglycerol. Last, the enzyme diacylglycerol O-acyltransferase synthesizes triacylglycerol from diacylglycerol and a fatty acyl-CoA.

Reactions among these elements:
1. Dihydroxyacetone phosphate + NADH => Glycerol 3-phosphate + NAD; catalyst: Glycerol-3-phosphate dehydrogenase [NAD(+)], cytoplasmic (GPD1)
2. Anteisoheneicosanoyl-CoA + Glycerol 3-phosphate => Coenzyme A + LysoPA(a-21:0/0:0); catalyst: Glycerol-3-phosphate acyltransferase (GNPAT)
3. LysoPA(a-21:0/0:0) + Isotetradecanoyl-CoA => Coenzyme A + PA(a-21:0/i-14:0); catalyst: 1-Acyl-sn-glycerol-3-phosphate acyltransferase (AGPAT1)
4. PA(a-21:0/i-14:0) + Water => DG(a-21:0/i-14:0/0:0) + Phosphate; catalyst: Phosphatidate phosphatase
5. DG(a-21:0/i-14:0/0:0) + Nonadecanoyl-CoA => TG(a-21:0/i-14:0/19:0) + Coenzyme A; catalyst: Diacylglycerol O-acyltransferase

Proteins:
Glycerol-3-phosphate dehydrogenase [NAD(+)], cytoplasmic (GPD1, Q5EA88)

Metabolites:
Anteisoheneicosanoyl-CoA; Coenzyme A; DG(a-21:0/i-14:0/0:0); Dihydroxyacetone phosphate; Glycerol 3-phosphate; Hydrogen Ion; Isotetradecanoyl-CoA; LysoPA(a-21:0/0:0); NAD; NADH; Nonadecanoyl-CoA; PA(a-21:0/i-14:0); Phosphate; TG(a-21:0/i-14:0/19:0); Water

Pathway: De Novo Triacylglycerol Biosynthesis TG(a-21:0/i-14:0/19:0) (PW164458)